glycogen degradation II in Flavonifractor plautii
Subsystem of YL31 (AGStecher/OMM12-Resource), a genome-scale metabolic model of Flavonifractor plautii. It holds 15 reactions and 3 genes.

1. D-Ribose 1,5-phosphomutase, EC 5.4.2.2, 2.7.5.1
   Ribose 1-phosphate <-> ribose-5-phosphate  (cytosol)
   Genes: QQR05129_1
   MetaNetX MNXR106810

2. ATP:beta-D-glucose 6-phosphotransferase, EC 2.7.1.1, 2.7.1.2
   ATP + beta-D-Glucose -> H+ + ADP + beta-D-Glucose 6-phosphate  (cytosol)
   KEGG R01600; MetaNetX MNXR107081

3. alpha-D-glucose 1,6-phosphomutase, EC 5.4.2.2, 2.7.5.1
   Glucose-1-phosphate <-> beta-D-Glucose 6-phosphate  (cytosol)
   Genes: QQR05129_1

4. alpha-D-Hexose 1-phosphate 1,6-phosphomutase, EC 5.4.2.2, 2.7.5.1
   alpha-D-Hexose 1-phosphate <-> alpha-D-Hexose 6-phosphate  (cytosol)
   Genes: QQR05129_1
   KEGG R03319; MetaNetX MNXR108091

5. 1,4-alpha-D-Glucan:orthophosphate alpha-D-glucosyltransferase, EC 2.4.1.1
   Phosphate + Starch -> Glucose-1-phosphate + Amylose  (cytosol)
   Genes: QQR06906_1

6. alpha-D-Glucose 1-phosphate 1,6-phosphomutase, EC 5.4.2.2, 2.7.5.1
   Glucose-1-phosphate <-> D-glucose-6-phosphate  (cytosol)
   Genes: QQR05129_1
   KEGG R08639; MetaNetX MNXR102548

7. glycogen phosphorylase, EC 2.4.1.1
   Phosphate + branching glycogen <-> Glucose-1-phosphate + glycogen(n-1)branch  (cytosol)
   Genes: QQR06906_1

8. Amylomaltase (maltotriose), EC 2.4.1.25, 2.4.1.3
   Maltose + Amylotriose <-> D-Glucose + Maltotetraose  (cytosol)
   Genes: QQR06286_1
   MetaNetX MNXR95800

9. ATP:D-glucose 6-phosphotransferase, EC 2.7.1.1, 2.7.1.2
   D-Glucose + ATP -> H+ + ADP + D-glucose-6-phosphate  (cytosol)
   KEGG R00299; MetaNetX MNXR100612

10. Amylomaltase (maltotetraose), EC 2.4.1.25, 2.4.1.3
   Maltose + Maltotetraose <-> D-Glucose + Maltopentaose  (cytosol)
   Genes: QQR06286_1
   MetaNetX MNXR95801

11. Amylomaltase (maltopentaose), EC 2.4.1.25, 2.4.1.3
   Maltose + Maltopentaose <-> D-Glucose + Maltohexaose  (cytosol)
   Genes: QQR06286_1
   MetaNetX MNXR95802

12. Amylomaltase (maltohexaose), EC 2.4.1.25, 2.4.1.3
   Maltose + Maltohexaose <-> D-Glucose + Maltoheptaose  (cytosol)
   Genes: QQR06286_1
   MetaNetX MNXR95803

13. D-Ribose 1,5-phosphomutase, EC 5.4.2.2, 2.7.5.1
   Ribose 1-phosphate <-> alpha-D-Ribose 5-phosphate  (cytosol)
   Genes: QQR05129_1

14. ATP:alpha-D-glucose 6-phosphotransferase, EC 2.7.1.1, 2.7.1.2
   ATP + ALPHA-D-GLUCOSE -> H+ + ADP + 6-O-phosphonato-alpha-D-glucopyranose  (cytosol)

15. R06185, EC 2.4.1.1
   Phosphate + Dextrin -> Glucose-1-phosphate + Amylose  (cytosol)
   Genes: QQR06906_1

Genes: QQR05129_1, QQR06906_1, QQR06286_1